Cardiolipin Biosynthesis CL(22:5(7Z,10Z,13Z,16Z,19Z)/18:2(9Z,12Z)/18:4(6Z,9Z,12Z,15Z)/14:0) (SMP0705539)

Organism: Rattus norvegicus
Category: Metabolite Pathway / Metabolic

Description
Cardiolipin (CL) is an important component of the inner mitochondrial membrane where it constitutes about 20% of the total lipid composition. It is essential for the optimal function of numerous enzymes that are involved in mitochondrial energy metabolism (Wikipedia). Cardiolipin biosynthesis occurs mainly in the mitochondria, but there also exists an alternative synthesis route for CDP-diacylglycerol that takes place in the endoplasmic reticulum. This second route may supplement this pathway. All membrane-localized enzymes are coloured dark green in the image. First, dihydroxyacetone phosphate (or glycerone phosphate) from glycolysis is used by the cytosolic enzyme glycerol-3-phosphate dehydrogenase [NAD(+)] to synthesize sn-glycerol 3-phosphate. Second, the mitochondrial outer membrane enzyme glycerol-3-phosphate acyltransferase esterifies an acyl-group to the sn-1 position of sn-glycerol 3-phosphate to form 1-acyl-sn-glycerol 3-phosphate (lysophosphatidic acid or LPA). Third, the enzyme 1-acyl-sn-glycerol-3-phosphate acyltransferase converts LPA into phosphatidic acid (PA or 1,2-diacyl-sn-glycerol 3-phosphate) by esterifying an acyl-group to the sn-2 position of the glycerol backbone. PA is then transferred to the inner mitochondrial membrane to continue cardiolipin synthesis. Fourth, magnesium-dependent phosphatidate cytidylyltransferase catalyzes the conversion of PA into CDP-diacylglycerol. Fifth, CDP-diacylglycerol--glycerol-3-phosphate 3-phosphatidyltransferase synthesizes phosphatidylglycerophosphate (PGP). Sixth, phosphatidylglycerophosphatase and protein-tyrosine phosphatase dephosphorylates PGP to form phosphatidylglycerol (PG). Last, cardiolipin synthase catalyzes the synthesis of cardiolipin by transferring a phosphatidyl group from a second CDP-diacylglycerol to PG. It requires a divalent metal cation cofactor.

References
PMID 15057822, PMID 22673903, PMID 15489334, PMID 15632090